One subsystem of MAG4 (Sahak212/metabolic_models), a genome-scale metabolic model of an organism or community that the file does not name: 5 reactions and 3 genes.

1. L-Ornithine:2-oxo-acid aminotransferase, EC 2.6.1.13
   2-Oxoglutarate + Ornithine <=> L-Glutamate + L-Glutamate5-semialdehyde  (cytosol)
   Genes: contig_4_264_1439
   KEGG R00667; MetaNetX MNXR102220

2. ATP:L-glutamate 5-phosphotransferase, EC 2.7.2.11
   ATP + L-Glutamate <=> ADP + L-Glutamyl 5-phosphate  (cytosol)
   Genes: contig_4_459826_458741
   KEGG R00239; MetaNetX MNXR100277

3. L-glutamate-5-semialdehyde:NADP+ 5-oxidoreductase (phosphorylating), EC 1.2.1.41
   H+ + NADPH + L-Glutamyl 5-phosphate => Phosphate + NADP + L-Glutamate5-semialdehyde  (cytosol)
   Genes: contig_4_365684_364392
   KEGG R03313; MetaNetX MNXR99896

4. L-ornithine:2-oxoglutarate aminotransferase, EC 2.6.1.13
   2-Oxoglutarate + Ornithine => H2O + H+ + L-Glutamate + 3,4-Dihydro-2H-Pyrrole-2-carboxylate  (cytosol)
   Genes: contig_4_264_1439
   KEGG R00668; MetaNetX MNXR106635

5. (S)-4-Amino-5-oxopentanoate:NADP+ 5-oxidoreductase, EC 1.2.1.41
   NADPH + L-Glutamyl 1-phosphate => Phosphate + NADP + L-Glutamate1-semialdehyde  (cytosol)
   Genes: contig_4_365684_364392

Genes: contig_4_459826_458741, contig_4_264_1439, contig_4_365684_364392

Subsystem: L-ornithine biosynthesis II